One subsystem of bin_006 (David-Lee86/min-com-choc), a genome-scale metabolic model of an organism or community that the file does not name: 6 reactions and 1 gene.

1. RXN-11410
   dGTP + 2 hydroxyl radical → 8-oxo-dGTP + H2O  (cytosol)

2. 8-oxo-7,8-dihydroguanosine triphosphate pyrophosphatase
   8-oxo-dGTP + H2O → 8-oxo-dGDP + phosphate + H+  (cytosol)
   Genes: bin_006_contig64_334867_335262_+

3. 8-oxo-dGDP phosphatase
   8-oxo-dGDP + H2O → 8-oxo-dGMP + phosphate + H+  (cytosol)
   Genes: bin_006_contig64_334867_335262_+

4. RXN-11409
   GTP + 2 hydroxyl radical → 8-oxo-GTP + H2O  (cytosol)

5. 8-oxo-7,8-dihydroguanosine triphosphate pyrophosphatase
   8-oxo-GTP + H2O → 8-oxo-GDP + phosphate + H+  (cytosol)
   Genes: bin_006_contig64_334867_335262_+

6. 8-oxo-dGDP phosphatase
   8-oxo-GDP + H2O → 8-oxo-GMP + phosphate + H+  (cytosol)
   Genes: bin_006_contig64_334867_335262_+

Subsystem: 8-oxo-(d)GTP detoxification II